One subsystem of The Consensus Genome-Scale Metabolic Model of Yeast (hongzhonglu/digital_cell_course), a genome-scale metabolic model of Saccharomyces cerevisiae S288C: 133 reactions and 17 genes (part 1 of 2).

1. choline kinase, EC 2.7.1.32
   ATP + choline -> ADP + choline phosphate + H+  (cytoplasm)
   Genes: CKI1 [YLR133W]
   Evidence: PMID 10329685
   KEGG R01021; MetaNetX MNXR96702

2. ethanolamine kinase, EC 2.7.1.32, 2.7.1.82
   ATP + ethanolamine -> ADP + H+ + O-phosphoethanolamine  (cytoplasm)
   Genes: EKI1 [YDR147W] or CKI1 [YLR133W]
   Evidence: PMID 9506987
   KEGG R01468; MetaNetX MNXR97969

3. phosphoethanolamine cytidyltransferase, EC 2.7.7.14
   CTP + H+ + O-phosphoethanolamine -> CDP-ethanolamine + diphosphate  (cytoplasm)
   Genes: ECT1 [YGR007W]
   KEGG R02038; MetaNetX MNXR102498

4. glycerol-3-phosphate dehydrogenase (fad), EC 1.1.5.3
   FAD + glycerol 3-phosphate + H+ -> dihydroxyacetone phosphate + FADH2  (mitochondrion)
   Genes: GUT2 [YIL155C]
   KEGG R00848; MetaNetX MNXR99875
   Note: model.S(606,384) curated (PR #222)

5. glycerol-3-phosphate dehydrogenase (NAD), EC 1.1.1.8
   dihydroxyacetone phosphate + H+ + NADH -> glycerol 3-phosphate + NAD  (cytoplasm)
   Genes: GPD1 [YDL022W] or GPD2 [YOL059W]
   Evidence: PMID 8196651
   KEGG R00842; MetaNetX MNXR99876

6. acyl dhap reductase (16:0), ER membrane, EC 1.1.1.101
   H+ + NADPH + acylglycerone phosphate (16:0) -> NADP(+) + 1-acyl-sn-glycerol 3-phosphate (16:0)  (endoplasmic reticulum membrane)
   Genes: AYR1 [YIL124W]
   Evidence: PMID 22345606

7. acyl dhap reductase (16:1), ER membrane, EC 1.1.1.101
   H+ + NADPH + acylglycerone phosphate (16:1) -> NADP(+) + 1-acyl-sn-glycerol 3-phosphate (16:1)  (endoplasmic reticulum membrane)
   Genes: AYR1 [YIL124W]
   Evidence: PMID 22345606

8. acyl dhap reductase (18:0), ER membrane, EC 1.1.1.101
   H+ + NADPH + acylglycerone phosphate (18:0) -> NADP(+) + 1-acyl-sn-glycerol 3-phosphate (18:0)  (endoplasmic reticulum membrane)
   Genes: AYR1 [YIL124W]
   Evidence: PMID 22345606

9. acyl dhap reductase (18:1), ER membrane, EC 1.1.1.101
   H+ + NADPH + acylglycerone phosphate (18:1) -> NADP(+) + 1-acyl-sn-glycerol 3-phosphate (18:1)  (endoplasmic reticulum membrane)
   Genes: AYR1 [YIL124W]
   Evidence: PMID 22345606

10. acyl dhap reductase (16:0), lipid particle, EC 1.1.1.101
   H+ + acylglycerone phosphate (16:0) + NADPH -> 1-acyl-sn-glycerol 3-phosphate (16:0) + NADP(+)  (lipid particle)
   Genes: AYR1 [YIL124W]
   Evidence: PMID 22345606

11. acyl dhap reductase (16:1), lipid particle, EC 1.1.1.101
   H+ + acylglycerone phosphate (16:1) + NADPH -> 1-acyl-sn-glycerol 3-phosphate (16:1) + NADP(+)  (lipid particle)
   Genes: AYR1 [YIL124W]
   Evidence: PMID 22345606

12. acyl dhap reductase (18:0), lipid particle, EC 1.1.1.101
   H+ + acylglycerone phosphate (18:0) + NADPH -> 1-acyl-sn-glycerol 3-phosphate (18:0) + NADP(+)  (lipid particle)
   Genes: AYR1 [YIL124W]
   Evidence: PMID 22345606

13. acyl dhap reductase (18:1), lipid particle, EC 1.1.1.101
   H+ + acylglycerone phosphate (18:1) + NADPH -> 1-acyl-sn-glycerol 3-phosphate (18:1) + NADP(+)  (lipid particle)
   Genes: AYR1 [YIL124W]
   Evidence: PMID 22345606

14. CDP-diacylglycerol synthase (1-16:0, 2-16:1), ER membrane, EC 2.7.7.41
   H+ + phosphatidate (1-16:0, 2-16:1) + CTP <-> diphosphate + CDP-diacylglycerol (1-16:0, 2-16:1)  (endoplasmic reticulum membrane)
   Genes: CDS1 [YBR029C]
   Evidence: PMID 22345606

15. PS synthase (1-16:0, 2-16:1), ER membrane, EC 2.7.8.8
   CDP-diacylglycerol (1-16:0, 2-16:1) + L-serine -> 2 H+ + CMP + phosphatidyl-L-serine (1-16:0, 2-16:1)  (endoplasmic reticulum membrane)
   Genes: CHO1 [YER026C]
   Evidence: PMID 22345606
   Note: model.S(1281,1138) curated (PR #222)

16. CDP-diacylglycerol synthase (1-16:1, 2-16:1), ER membrane, EC 2.7.7.41
   H+ + phosphatidate (1-16:1, 2-16:1) + CTP <-> diphosphate + CDP-diacylglycerol (1-16:1, 2-16:1)  (endoplasmic reticulum membrane)
   Genes: CDS1 [YBR029C]
   Evidence: PMID 22345606

17. PS synthase (1-16:1, 2-16:1), ER membrane, EC 2.7.8.8
   CDP-diacylglycerol (1-16:1, 2-16:1) + L-serine -> 2 H+ + CMP + phosphatidyl-L-serine (1-16:1, 2-16:1)  (endoplasmic reticulum membrane)
   Genes: CHO1 [YER026C]
   Evidence: PMID 22345606
   Note: model.S(1281,1139) curated (PR #222)

18. CDP-diacylglycerol synthase (1-18:0, 2-16:1), ER membrane, EC 2.7.7.41
   H+ + phosphatidate (1-18:0, 2-16:1) + CTP <-> diphosphate + CDP-diacylglycerol (1-18:0, 2-16:1)  (endoplasmic reticulum membrane)
   Genes: CDS1 [YBR029C]
   Evidence: PMID 22345606

19. PS synthase (1-18:0, 2-16:1), ER membrane, EC 2.7.8.8
   CDP-diacylglycerol (1-18:0, 2-16:1) + L-serine -> 2 H+ + CMP + phosphatidyl-L-serine (1-18:0, 2-16:1)  (endoplasmic reticulum membrane)
   Genes: CHO1 [YER026C]
   Evidence: PMID 22345606
   Note: model.S(1281,1140) curated (PR #222)

20. CDP-diacylglycerol synthase (1-16:0, 2-18:1), ER membrane, EC 2.7.7.41
   H+ + phosphatidate (1-16:0, 2-18:1) + CTP <-> diphosphate + CDP-diacylglycerol (1-16:0, 2-18:1)  (endoplasmic reticulum membrane)
   Genes: CDS1 [YBR029C]
   Evidence: PMID 22345606

21. PS synthase (1-16:0, 2-18:1), ER membrane, EC 2.7.8.8
   CDP-diacylglycerol (1-16:0, 2-18:1) + L-serine -> 2 H+ + CMP + phosphatidyl-L-serine (1-16:0, 2-18:1)  (endoplasmic reticulum membrane)
   Genes: CHO1 [YER026C]
   Evidence: PMID 22345606
   Note: model.S(1281,1142) curated (PR #222)

22. CDP-diacylglycerol synthase (1-16:1, 2-18:1), ER membrane, EC 2.7.7.41
   H+ + phosphatidate (1-16:1, 2-18:1) + CTP <-> diphosphate + CDP-diacylglycerol (1-16:1, 2-18:1)  (endoplasmic reticulum membrane)
   Genes: CDS1 [YBR029C]
   Evidence: PMID 22345606

23. PS synthase (1-16:1, 2-18:1), ER membrane, EC 2.7.8.8
   CDP-diacylglycerol (1-16:1, 2-18:1) + L-serine -> 2 H+ + CMP + phosphatidyl-L-serine (1-16:1, 2-18:1)  (endoplasmic reticulum membrane)
   Genes: CHO1 [YER026C]
   Evidence: PMID 22345606
   Note: model.S(1281,1143) curated (PR #222)

24. CDP-diacylglycerol synthase (1-18:0, 2-18:1), ER membrane, EC 2.7.7.41
   H+ + phosphatidate (1-18:0, 2-18:1) + CTP <-> diphosphate + CDP-diacylglycerol (1-18:0, 2-18:1)  (endoplasmic reticulum membrane)
   Genes: CDS1 [YBR029C]
   Evidence: PMID 22345606

25. PS synthase (1-18:0, 2-18:1), ER membrane, EC 2.7.8.8
   CDP-diacylglycerol (1-18:0, 2-18:1) + L-serine -> 2 H+ + CMP + phosphatidyl-L-serine (1-18:0, 2-18:1)  (endoplasmic reticulum membrane)
   Genes: CHO1 [YER026C]
   Evidence: PMID 22345606
   Note: model.S(1281,1144) curated (PR #222)

26. PS synthase (1-18:1, 2-16:1), ER membrane, EC 2.7.8.8
   CDP-diacylglycerol (1-18:1, 2-16:1) + L-serine -> 2 H+ + CMP + phosphatidyl-L-serine (1-18:1, 2-16:1)  (endoplasmic reticulum membrane)
   Genes: CHO1 [YER026C]
   Evidence: PMID 22345606
   Note: model.S(1281,1141) curated (PR #222)

27. PS synthase (1-18:1, 2-18:1), ER membrane, EC 2.7.8.8
   CDP-diacylglycerol (1-18:1, 2-18:1) + L-serine -> 2 H+ + CMP + phosphatidyl-L-serine (1-18:1, 2-18:1)  (endoplasmic reticulum membrane)
   Genes: CHO1 [YER026C]
   Evidence: PMID 22345606
   Note: model.S(1281,1145) curated (PR #222)

28. PS decarboxylase (1-16:0, 2-16:1), vacuolar membrane, EC 4.1.1.65
   phosphatidyl-L-serine (1-16:0, 2-16:1) -> carbon dioxide + phosphatidylethanolamine (1-16:0, 2-16:1)  (vacuolar membrane)
   Genes: PSD2 [YGR170W]
   Evidence: PMID 22345606
   Note: model.S(1658,1172) curated (PR #222)

29. PS decarboxylase (1-16:1, 2-16:1), vacuolar membrane, EC 4.1.1.65
   phosphatidyl-L-serine (1-16:1, 2-16:1) -> carbon dioxide + phosphatidylethanolamine (1-16:1, 2-16:1)  (vacuolar membrane)
   Genes: PSD2 [YGR170W]
   Evidence: PMID 22345606
   Note: model.S(1658,1173) curated (PR #222)

30. PS decarboxylase (1-18:0, 2-16:1), vacuolar membrane, EC 4.1.1.65
   phosphatidyl-L-serine (1-18:0, 2-16:1) -> carbon dioxide + phosphatidylethanolamine (1-18:0, 2-16:1)  (vacuolar membrane)
   Genes: PSD2 [YGR170W]
   Evidence: PMID 22345606
   Note: model.S(1658,1174) curated (PR #222)

31. PS decarboxylase (1-16:0, 2-18:1), vacuolar membrane, EC 4.1.1.65
   phosphatidyl-L-serine (1-16:0, 2-18:1) -> carbon dioxide + phosphatidylethanolamine (1-16:0, 2-18:1)  (vacuolar membrane)
   Genes: PSD2 [YGR170W]
   Evidence: PMID 22345606
   Note: model.S(1658,1176) curated (PR #222)

32. PS decarboxylase (1-16:1, 2-18:1), vacuolar membrane, EC 4.1.1.65
   phosphatidyl-L-serine (1-16:1, 2-18:1) -> carbon dioxide + phosphatidylethanolamine (1-16:1, 2-18:1)  (vacuolar membrane)
   Genes: PSD2 [YGR170W]
   Evidence: PMID 22345606
   Note: model.S(1658,1177) curated (PR #222)

33. PS decarboxylase (1-18:0, 2-18:1), vacuolar membrane, EC 4.1.1.65
   phosphatidyl-L-serine (1-18:0, 2-18:1) -> carbon dioxide + phosphatidylethanolamine (1-18:0, 2-18:1)  (vacuolar membrane)
   Genes: PSD2 [YGR170W]
   Evidence: PMID 22345606
   Note: model.S(1658,1178) curated (PR #222)

34. PE methyltransferase (1-16:0, 2-16:1), ER membrane, EC 2.1.1.17, 2.1.1.71
   phosphatidylethanolamine (1-16:0, 2-16:1) + S-adenosyl-L-methionine -> H+ + S-adenosyl-L-homocysteine + phosphatidyl-N-methylethanolamine (1-16:0, 2-16:1)  (endoplasmic reticulum membrane)
   Genes: CHO2 [YGR157W] or OPI3 [YJR073C]
   Evidence: PMID 22345606

35. phosphatidyl-N-methylethanolamine methyltransferase (1-16:0, 2-16:1), ER membrane, EC 2.1.1.17, 2.1.1.71
   S-adenosyl-L-methionine + phosphatidyl-N-methylethanolamine (1-16:0, 2-16:1) -> H+ + S-adenosyl-L-homocysteine + phosphatidyl-N,N-dimethylethanolamine (1-16:0, 2-16:1)  (endoplasmic reticulum membrane)
   Genes: OPI3 [YJR073C]
   Evidence: PMID 22345606

36. phosphatidyl-N,N-dimethylethanolamine methyltransferase (1-16:0, 2-16:1), ER membrane, EC 2.1.1.17, 2.1.1.71
   S-adenosyl-L-methionine + phosphatidyl-N,N-dimethylethanolamine (1-16:0, 2-16:1) -> H+ + S-adenosyl-L-homocysteine + phosphatidylcholine (1-16:0, 2-16:1)  (endoplasmic reticulum membrane)
   Genes: OPI3 [YJR073C]
   Evidence: PMID 22345606

37. PC phospholipase B (1-16:0, 2-16:1), ER membrane, EC 3.1.1.5
   H2O + phosphatidylcholine (1-16:0, 2-16:1) -> H+ + palmitoleate + 1-acylglycerophosphocholine (16:0)  (endoplasmic reticulum membrane)
   Genes: NTE1 [YML059C]
   Evidence: PMID 22345606

38. LPC phospholipase B (16:0), ER membrane, EC 3.1.1.5
   H2O + 1-acylglycerophosphocholine (16:0) -> H+ + palmitate + sn-glycero-3-phosphocholine  (endoplasmic reticulum membrane)
   Genes: NTE1 [YML059C]
   Evidence: PMID 22345606

39. PE methyltransferase (1-16:1, 2-16:1), ER membrane, EC 2.1.1.17, 2.1.1.71
   S-adenosyl-L-methionine + phosphatidylethanolamine (1-16:1, 2-16:1) -> H+ + S-adenosyl-L-homocysteine + phosphatidyl-N-methylethanolamine (1-16:1, 2-16:1)  (endoplasmic reticulum membrane)
   Genes: CHO2 [YGR157W] or OPI3 [YJR073C]
   Evidence: PMID 22345606

40. phosphatidyl-N-methylethanolamine methyltransferase (1-16:1, 2-16:1), ER membrane, EC 2.1.1.17, 2.1.1.71
   S-adenosyl-L-methionine + phosphatidyl-N-methylethanolamine (1-16:1, 2-16:1) -> H+ + S-adenosyl-L-homocysteine + phosphatidyl-N,N-dimethylethanolamine (1-16:1, 2-16:1)  (endoplasmic reticulum membrane)
   Genes: OPI3 [YJR073C]
   Evidence: PMID 22345606

41. phosphatidyl-N,N-dimethylethanolamine methyltransferase (1-16:1, 2-16:1), ER membrane, EC 2.1.1.17, 2.1.1.71
   S-adenosyl-L-methionine + phosphatidyl-N,N-dimethylethanolamine (1-16:1, 2-16:1) -> H+ + S-adenosyl-L-homocysteine + phosphatidylcholine (1-16:1, 2-16:1)  (endoplasmic reticulum membrane)
   Genes: OPI3 [YJR073C]
   Evidence: PMID 22345606

42. PC phospholipase B (1-16:1, 2-16:1), ER membrane, EC 3.1.1.5
   H2O + phosphatidylcholine (1-16:1, 2-16:1) -> H+ + palmitoleate + 1-acylglycerophosphocholine (16:1)  (endoplasmic reticulum membrane)
   Genes: NTE1 [YML059C]
   Evidence: PMID 22345606

43. LPC phospholipase B (16:1), ER membrane, EC 3.1.1.5
   H2O + 1-acylglycerophosphocholine (16:1) -> H+ + palmitoleate + sn-glycero-3-phosphocholine  (endoplasmic reticulum membrane)
   Genes: NTE1 [YML059C]
   Evidence: PMID 22345606

44. PE methyltransferase (1-18:0, 2-16:1), ER membrane, EC 2.1.1.17, 2.1.1.71
   S-adenosyl-L-methionine + phosphatidylethanolamine (1-18:0, 2-16:1) -> H+ + S-adenosyl-L-homocysteine + phosphatidyl-N-methylethanolamine (1-18:0, 2-16:1)  (endoplasmic reticulum membrane)
   Genes: CHO2 [YGR157W] or OPI3 [YJR073C]
   Evidence: PMID 22345606

45. phosphatidyl-N-methylethanolamine methyltransferase (1-18:0, 2-16:1), ER membrane, EC 2.1.1.17, 2.1.1.71
   S-adenosyl-L-methionine + phosphatidyl-N-methylethanolamine (1-18:0, 2-16:1) -> H+ + S-adenosyl-L-homocysteine + phosphatidyl-N,N-dimethylethanolamine (1-18:0, 2-16:1)  (endoplasmic reticulum membrane)
   Genes: OPI3 [YJR073C]
   Evidence: PMID 22345606

46. phosphatidyl-N,N-dimethylethanolamine methyltransferase (1-18:0, 2-16:1), ER membrane, EC 2.1.1.17, 2.1.1.71
   S-adenosyl-L-methionine + phosphatidyl-N,N-dimethylethanolamine (1-18:0, 2-16:1) -> H+ + S-adenosyl-L-homocysteine + phosphatidylcholine (1-18:0, 2-16:1)  (endoplasmic reticulum membrane)
   Genes: OPI3 [YJR073C]
   Evidence: PMID 22345606

47. PC phospholipase B (1-18:0, 2-16:1), ER membrane, EC 3.1.1.5
   H2O + phosphatidylcholine (1-18:0, 2-16:1) -> H+ + palmitoleate + 1-acylglycerophosphocholine (18:0)  (endoplasmic reticulum membrane)
   Genes: NTE1 [YML059C]
   Evidence: PMID 22345606

48. LPC phospholipase B (18:0), ER membrane, EC 3.1.1.5
   H2O + 1-acylglycerophosphocholine (18:0) -> H+ + stearate + sn-glycero-3-phosphocholine  (endoplasmic reticulum membrane)
   Genes: NTE1 [YML059C]
   Evidence: PMID 22345606

49. PE methyltransferase (1-18:1, 2-16:1), ER membrane, EC 2.1.1.17, 2.1.1.71
   S-adenosyl-L-methionine + phosphatidylethanolamine (1-18:1, 2-16:1) -> H+ + S-adenosyl-L-homocysteine + phosphatidyl-N-methylethanolamine (1-18:1, 2-16:1)  (endoplasmic reticulum membrane)
   Genes: CHO2 [YGR157W] or OPI3 [YJR073C]
   Evidence: PMID 22345606

50. phosphatidyl-N-methylethanolamine methyltransferase (1-18:1, 2-16:1), ER membrane, EC 2.1.1.17, 2.1.1.71
   S-adenosyl-L-methionine + phosphatidyl-N-methylethanolamine (1-18:1, 2-16:1) -> H+ + S-adenosyl-L-homocysteine + phosphatidyl-N,N-dimethylethanolamine (1-18:1, 2-16:1)  (endoplasmic reticulum membrane)
   Genes: OPI3 [YJR073C]
   Evidence: PMID 22345606

51. phosphatidyl-N,N-dimethylethanolamine methyltransferase (1-18:1, 2-16:1), ER membrane, EC 2.1.1.17, 2.1.1.71
   S-adenosyl-L-methionine + phosphatidyl-N,N-dimethylethanolamine (1-18:1, 2-16:1) -> H+ + S-adenosyl-L-homocysteine + phosphatidylcholine (1-18:1, 2-16:1)  (endoplasmic reticulum membrane)
   Genes: OPI3 [YJR073C]
   Evidence: PMID 22345606

52. PC phospholipase B (1-18:1, 2-16:1), ER membrane, EC 3.1.1.5
   H2O + phosphatidylcholine (1-18:1, 2-16:1) -> H+ + palmitoleate + 1-acylglycerophosphocholine (18:1)  (endoplasmic reticulum membrane)
   Genes: NTE1 [YML059C]
   Evidence: PMID 22345606

53. LPC phospholipase B (18:1), ER membrane, EC 3.1.1.5
   H2O + 1-acylglycerophosphocholine (18:1) -> H+ + oleate + sn-glycero-3-phosphocholine  (endoplasmic reticulum membrane)
   Genes: NTE1 [YML059C]
   Evidence: PMID 22345606

54. PE methyltransferase (1-16:0, 2-18:1), ER membrane, EC 2.1.1.17, 2.1.1.71
   S-adenosyl-L-methionine + phosphatidylethanolamine (1-16:0, 2-18:1) -> H+ + S-adenosyl-L-homocysteine + phosphatidyl-N-methylethanolamine (1-16:0, 2-18:1)  (endoplasmic reticulum membrane)
   Genes: CHO2 [YGR157W] or OPI3 [YJR073C]
   Evidence: PMID 22345606

55. phosphatidyl-N-methylethanolamine methyltransferase (1-16:0, 2-18:1), ER membrane, EC 2.1.1.17, 2.1.1.71
   S-adenosyl-L-methionine + phosphatidyl-N-methylethanolamine (1-16:0, 2-18:1) -> H+ + S-adenosyl-L-homocysteine + phosphatidyl-N,N-dimethylethanolamine (1-16:0, 2-18:1)  (endoplasmic reticulum membrane)
   Genes: OPI3 [YJR073C]
   Evidence: PMID 22345606

56. phosphatidyl-N,N-dimethylethanolamine methyltransferase (1-16:0, 2-18:1), ER membrane, EC 2.1.1.17, 2.1.1.71
   S-adenosyl-L-methionine + phosphatidyl-N,N-dimethylethanolamine (1-16:0, 2-18:1) -> H+ + S-adenosyl-L-homocysteine + phosphatidylcholine (1-16:0, 2-18:1)  (endoplasmic reticulum membrane)
   Genes: OPI3 [YJR073C]
   Evidence: PMID 22345606

57. PC phospholipase B (1-16:0, 2-18:1), ER membrane, EC 3.1.1.5
   H2O + phosphatidylcholine (1-16:0, 2-18:1) -> H+ + oleate + 1-acylglycerophosphocholine (16:0)  (endoplasmic reticulum membrane)
   Genes: NTE1 [YML059C]
   Evidence: PMID 22345606

58. PE methyltransferase (1-16:1, 2-18:1), ER membrane, EC 2.1.1.17, 2.1.1.71
   S-adenosyl-L-methionine + phosphatidylethanolamine (1-16:1, 2-18:1) -> H+ + S-adenosyl-L-homocysteine + phosphatidyl-N-methylethanolamine (1-16:1, 2-18:1)  (endoplasmic reticulum membrane)
   Genes: CHO2 [YGR157W] or OPI3 [YJR073C]
   Evidence: PMID 22345606

59. phosphatidyl-N-methylethanolamine methyltransferase (1-16:1, 2-18:1), ER membrane, EC 2.1.1.17, 2.1.1.71
   S-adenosyl-L-methionine + phosphatidyl-N-methylethanolamine (1-16:1, 2-18:1) -> H+ + S-adenosyl-L-homocysteine + phosphatidyl-N,N-dimethylethanolamine (1-16:1, 2-18:1)  (endoplasmic reticulum membrane)
   Genes: OPI3 [YJR073C]
   Evidence: PMID 22345606

60. phosphatidyl-N,N-dimethylethanolamine methyltransferase (1-16:1, 2-18:1), ER membrane, EC 2.1.1.17, 2.1.1.71
   S-adenosyl-L-methionine + phosphatidyl-N,N-dimethylethanolamine (1-16:1, 2-18:1) -> H+ + S-adenosyl-L-homocysteine + phosphatidylcholine (1-16:1, 2-18:1)  (endoplasmic reticulum membrane)
   Genes: OPI3 [YJR073C]
   Evidence: PMID 22345606

61. PC phospholipase B (1-16:1, 2-18:1), ER membrane, EC 3.1.1.5
   H2O + phosphatidylcholine (1-16:1, 2-18:1) -> H+ + oleate + 1-acylglycerophosphocholine (16:1)  (endoplasmic reticulum membrane)
   Genes: NTE1 [YML059C]
   Evidence: PMID 22345606

62. PE methyltransferase (1-18:0, 2-18:1), ER membrane, EC 2.1.1.17, 2.1.1.71
   S-adenosyl-L-methionine + phosphatidylethanolamine (1-18:0, 2-18:1) -> H+ + S-adenosyl-L-homocysteine + phosphatidyl-N-methylethanolamine (1-18:0, 2-18:1)  (endoplasmic reticulum membrane)
   Genes: CHO2 [YGR157W] or OPI3 [YJR073C]
   Evidence: PMID 22345606

63. phosphatidyl-N-methylethanolamine methyltransferase (1-18:0, 2-18:1), ER membrane, EC 2.1.1.17, 2.1.1.71
   S-adenosyl-L-methionine + phosphatidyl-N-methylethanolamine (1-18:0, 2-18:1) -> H+ + S-adenosyl-L-homocysteine + phosphatidyl-N,N-dimethylethanolamine (1-18:0, 2-18:1)  (endoplasmic reticulum membrane)
   Genes: OPI3 [YJR073C]
   Evidence: PMID 22345606

64. phosphatidyl-N,N-dimethylethanolamine methyltransferase (1-18:0, 2-18:1), ER membrane, EC 2.1.1.17, 2.1.1.71
   S-adenosyl-L-methionine + phosphatidyl-N,N-dimethylethanolamine (1-18:0, 2-18:1) -> H+ + S-adenosyl-L-homocysteine + phosphatidylcholine (1-18:0, 2-18:1)  (endoplasmic reticulum membrane)
   Genes: OPI3 [YJR073C]
   Evidence: PMID 22345606

65. PC phospholipase B (1-18:0, 2-18:1), ER membrane, EC 3.1.1.5
   H2O + phosphatidylcholine (1-18:0, 2-18:1) -> H+ + oleate + 1-acylglycerophosphocholine (18:0)  (endoplasmic reticulum membrane)
   Genes: NTE1 [YML059C]
   Evidence: PMID 22345606

66. PE methyltransferase (1-18:1, 2-18:1), ER membrane, EC 2.1.1.17, 2.1.1.71
   S-adenosyl-L-methionine + phosphatidylethanolamine (1-18:1, 2-18:1) -> H+ + S-adenosyl-L-homocysteine + phosphatidyl-N-methylethanolamine (1-18:1, 2-18:1)  (endoplasmic reticulum membrane)
   Genes: CHO2 [YGR157W] or OPI3 [YJR073C]
   Evidence: PMID 22345606

67. phosphatidyl-N-methylethanolamine methyltransferase (1-18:1, 2-18:1), ER membrane, EC 2.1.1.17, 2.1.1.71
   S-adenosyl-L-methionine + phosphatidyl-N-methylethanolamine (1-18:1, 2-18:1) -> H+ + S-adenosyl-L-homocysteine + phosphatidyl-N,N-dimethylethanolamine (1-18:1, 2-18:1)  (endoplasmic reticulum membrane)
   Genes: OPI3 [YJR073C]
   Evidence: PMID 22345606

68. phosphatidyl-N,N-dimethylethanolamine methyltransferase (1-18:1, 2-18:1), ER membrane, EC 2.1.1.17, 2.1.1.71
   S-adenosyl-L-methionine + phosphatidyl-N,N-dimethylethanolamine (1-18:1, 2-18:1) -> H+ + S-adenosyl-L-homocysteine + phosphatidylcholine (1-18:1, 2-18:1)  (endoplasmic reticulum membrane)
   Genes: OPI3 [YJR073C]
   Evidence: PMID 22345606

69. PC phospholipase B (1-18:1, 2-18:1), ER membrane, EC 3.1.1.5
   H2O + phosphatidylcholine (1-18:1, 2-18:1) -> H+ + oleate + 1-acylglycerophosphocholine (18:1)  (endoplasmic reticulum membrane)
   Genes: NTE1 [YML059C]
   Evidence: PMID 22345606

70. CL synthase (1-16:0, 2-16:1, 3-16:0, 4-16:1), mitochondrial membrane, EC 2.7.8.41
   CDP-diacylglycerol (1-16:0, 2-16:1) + phosphatidylglycerol (1-16:0, 2-16:1) -> 2 H+ + CMP + cardiolipin (1-16:0, 2-16:1, 3-16:0, 4-16:1)  (mitochondrial membrane)
   Genes: CRD1 [YDL142C]
   Evidence: PMID 22345606
   Note: model.S(1588,1240) curated (PR #222)

Subsystem: Glycerophospholipid metabolism